AGORA2 Staphylococcus epidermidis NIH04008: CoA synthesis
Organism: Staphylococcus epidermidis NIH04008
12 reactions and 16 genes.

reaction | equation | compartment | EC | gene rule | PMID
ACPS1: acyl-carrier protein synthase | apoprotein + CoA -> acyl carrier protein + H+ + adenosine 3,5-bismonophosphate(4-) | cytosol | 2.7.8.7 | HMPREF9972_RS11210 or WP_002504498.1 or (ppdK [WP_001830624.1] or HMPREF9972_RS05825) | -
r0578: ATP:Pantothenate 4-Phosphotransferase | ATP + pantetheine <-> ADP + H+ + Pantetheine 4-phosphate | cytosol | 2.7.1.33 | 979222.3.2274_8.peg | -
PTPAT: Phosphopantetheine Adenylyltransferase (Ec 2.7.7.3) | ATP + H+ + Pantetheine 4-phosphate -> Dephospho-CoA + Diphosphate | cytosol | - | 979222.3.63_15.peg | -
DPCOAK: Dephospho Coenzyme A Kinase | ATP + Dephospho-CoA -> ADP + CoA + H+ | cytosol | 2.7.1.24 | 979222.3.1904_12.peg | -
2DHPL: 2 dehydropantoate formaldehyde lyase 3 methyl 2 oxobutanoate forming | 2-Dehydropantoate <-> 3-methyl-2-oxobutanoate + formaldehyde | cytosol | - | HMPREF9972_RS08345 | -
MOHMT: 3-methyl-2-oxobutanoate hydroxymethyltransferase | 3-methyl-2-oxobutanoate + H2O + 5,10-Methylenetetrahydrofolate -> 2-Dehydropantoate + 5,6,7,8-Tetrahydrofolate | cytosol | 2.1.2.11 | 979222.3.1117.peg | -
DPR: 2-dehydropantoate 2-reductase | 2-Dehydropantoate + H+ + NADPH -> NADP+ + (R)-Pantoate | cytosol | 1.1.1.169 | 979222.3.1118.peg or 979222.3.2616.peg or 979222.3.2617.peg or 979222.3.465.peg | -
PANTS: pantothenate synthase | beta-alanine + ATP + (R)-Pantoate -> AMP + H+ + (R)-Pantothenate + Diphosphate | cytosol | 6.3.2.1 | 979222.3.1116.peg | -
PNTK: Pantothenate Kinase | ATP + (R)-Pantothenate -> D-4-Phosphopantothenate + ADP + H+ | cytosol | 2.7.1.33 | 979222.3.2274_8.peg | -
PPNCL3: Phosphopantothenate-Cysteine Ligase | D-4-Phosphopantothenate + ATP + L-cysteine -> N-((R)-4-Phosphopantothenoyl)-L-cysteine + AMP + H+ + Diphosphate | cytosol | 6.3.2.-, 6.3.2.5 | HMPREF9972_RS06690 | -
PPCDC: Phosphopantothenoylcysteine Decarboxylase | N-((R)-4-Phosphopantothenoyl)-L-cysteine + H+ -> CO2 + Pantetheine 4-phosphate | cytosol | 4.1.1.36 | 979222.3.1315.peg | -
r0671: (R)-4-Phosphopantothenate:L-Cysteine Ligase Ec:6.3.2.5 | D-4-Phosphopantothenate + CTP + L-cysteine -> N-((R)-4-Phosphopantothenoyl)-L-cysteine + CMP + H+ + Diphosphate | cytosol | 6.3.2.5 | 979222.3.1315.peg | -